Path2Models BMID000000142729: Chloroalkane and chloroalkene degradation
Organism: Mycobacterium canettii CIPT 140070008
5 reactions and 6 genes.
The model assigns no subsystems; reactions are grouped by the KEGG pathway of their KEGG reaction, so a group may be only a fragment of its pathway. Arrows are two-way because the pipeline did not curate directions.

- H2O + (E)-1,3-dichloropropene <=> H(+) + Cl(-) + 3-chloroprop-2-en-1-ol in the intracellular. trans-1,3-Dichloropropene chlorohydrolase (EC 3.8.1.5), encoded by BN43_30971 or BN43_31543 or BN43_40253.
- H(+) + NADH(2-) + trans-3-Chloroallyl aldehyde <=> 3-chloroprop-2-en-1-ol + NAD(+) in the intracellular. trans-3-Chloro-2-propene-1-ol:NAD+ oxidoreductase (EC 1.1.1.1), encoded by BN43_20196 or BN43_31002 or BN43_60078.
- H(+) + NADH(2-) + cis-3-Chloroallyl aldehyde <=> cis-3-chloroprop-2-en-1-ol + NAD(+) in the intracellular. cis-3-chloro-2-propene-1-ol:NAD+ oxidoreductase (EC 1.1.1.1), encoded by BN43_20196 or BN43_31002 or BN43_60078.
- H2O + (Z)-1,3-dichloropropene <=> H(+) + Cl(-) + cis-3-chloroprop-2-en-1-ol in the intracellular. cis-1,3-Dichloropropene chlorohydrolase (EC 3.8.1.5), encoded by BN43_30971 or BN43_31543 or BN43_40253.
- H2O + 1,2-dichloroethane <=> H(+) + 2-chloroethanol + Cl(-) in the intracellular. 1,2-Dichloroethane halidohydrolase (EC 3.8.1.5), encoded by BN43_30971 or BN43_31543 or BN43_40253.

Genes: BN43_30971, BN43_31543, BN43_40253, BN43_20196, BN43_31002, BN43_60078